A KEGG organism pathway
Organism: Chelativorans sp. BNC1 (Prokaryotes > Bacteria > Alphaproteobacteria > Chelativorans)
Derived from the reference map by orthology, which does not show that the pathway is active here.

[Reactions]
  Acetyl phosphate <=> Acetate. ATP + Acetate <=> ADP + Acetyl phosphate (R00315, EC 2.7.2.1). Catalysed by acetate kinase: Meso_2235.
  L-Glutamate => 2-Oxoglutarate. L-Glutamate + NAD+ + H2O <=> 2-Oxoglutarate + Ammonia + NADH + H+ (R00243, EC 1.4.1.2). Catalysed by glutamate dehydrogenase: Meso_3422.
  Taurine => 5-L-Glutamyl-taurine. (5-L-Glutamyl)-peptide + Taurine <=> Peptide + 5-L-Glutamyl-taurine (R01687, EC 2.3.2.2). Catalysed by gamma-glutamyltranspeptidase / glutathione hydrolase: Meso_1044, Meso_1509.
  L-Alanine <=> Pyruvate. L-Alanine + NAD+ + H2O <=> Pyruvate + Ammonia + NADH + H+ (R00396, EC 1.4.1.1). Catalysed by alanine dehydrogenase: Meso_1428.

The pathway described above: Taurine and hypotaurine metabolism - Chelativorans sp. BNC1
KEGG pathway mes00430
Class: Metabolism > Metabolism of other amino acids
